One subsystem of Saccharomyces cerevisiae-M-839.6428285154682 (SandraCastilloPriego/CarveFungi), a genome-scale metabolic model of Saccharomyces cerevisiae: 6 reactions.
The model file names no subsystems; reactions are grouped by the subsystem or pathway that their identifiers have in BiGG, VMH, KEGG or MetaCyc, so a group may be only a fragment of its pathway.

reaction | equation | compartment | EC | gene rule | PMID
15-cis-phytoene:acceptor oxidoreductase (1.3.99.28|1.3.99.29|1.3.99.30|1.3.99.31) | 2 ferricytochrome c + 15-cis-phytoene -> 2 ferrocytochrome c + all-trans-phytofluene | cytosol | 1.3.99.28, 1.3.99.29, 1.3.99.30, 1.3.99.31 | - | -
15-cis-phytoene:acceptor oxidoreductase (1.3.99.28|1.3.99.29|1.3.99.30|1.3.99.31|1.3.5.5) | 2 ferricytochrome c + all-trans-phytofluene -> 2 ferrocytochrome c + all-trans-zeta-carotene | cytosol | 1.3.99.28, 1.3.99.29, 1.3.99.30, 1.3.99.31, 1.3.5.5 | - | -
zeta-Carotene, hydrogen-donor:oxygen oxidoreductase (1.3.5.6|1.3.99.26|1.3.99.28|1.3.99.30|1.3.99.31) | 2 ferricytochrome c + all-trans-zeta-carotene -> 2 ferrocytochrome c + neurosporene | cytosol | 1.3.5.6, 1.3.99.26, 1.3.99.28, 1.3.99.30, 1.3.99.31 | - | -
Neurosporene, hydrogen-donor:oxygen oxidoreductase (1.3.5.6|1.3.99.26|1.3.99.30|1.3.99.31) | 2 ferricytochrome c + neurosporene -> lycopene + 2 ferrocytochrome c | cytosol | 1.3.5.6, 1.3.99.26, 1.3.99.30, 1.3.99.31 | - | -
carotenoid beta-end group lyase (decyclizing) (5.5.1.19) | lycopene -> gamma-carotene | cytosol | 5.5.1.19 | - | -
carotenoid beta-end group lyase (decyclizing) (5.5.1.19) | gamma-carotene -> beta-Carotene | cytosol | 5.5.1.19 | - | -

Subsystem: Carotenoid biosynthesis